AGORA2 Escherichia coli P0299917 8: genome-scale metabolic model of Escherichia coli P0299917 8 (version 2.01)
AGORA2 reconstructs the metabolism of human-associated microbes: drafts from KBase/ModelSEED refined with the DEMETER pipeline (Heinken et al. 2023, PMID 36658342).

The model has 3191 reactions, 2601 metabolites and 918 genes. Metabolites by compartment: cytosol 1493, extracellular space 554, periplasm 554.

Subsystems (reactions, genes):
- Transport, periplasmatic: 1147, 0
- Exchange/demand reaction: 576, 106
- Glycerophospholipid metabolism: 190, 29
- Drug metabolism: 184, 4
- Fatty acid synthesis: 127, 10
- Nucleotide interconversion: 77, 48
- Reactions with no subsystem: 38, 12
- Cell wall biosynthesis: 36, 23
- Arginine and proline metabolism: 35, 28
- Glycolysis/gluconeogenesis: 33, 43
- Lipopolysaccharide biosynthesis: 30, 21
- Valine, leucine, and isoleucine metabolism: 29, 29
- Ubiquinone and other terpenoid-quinone biosynthesis: 28, 17
- Pentose phosphate pathway: 28, 26
- Phenylalanine metabolism: 27, 29
- Citric acid cycle: 25, 34
- Pyruvate metabolism: 24, 36
- Folate metabolism: 24, 19
- Pyrimidine synthesis: 23, 17
- Glycine, serine, alanine, and threonine metabolism: 21, 26
- Methionine and cysteine metabolism: 20, 22
- Vitamin B12 metabolism: 20, 11
- Starch and sucrose metabolism: 20, 15
- Peptide metabolism: 18, 8
- NAD metabolism: 18, 16
- Fructose and mannose metabolism: 18, 17
- Biotin metabolism: 17, 9
- Glyoxylate and dicarboxylate metabolism: 17, 25
- Pentose and glucuronate interconversions: 16, 15
- Terpenoid backbone biosynthesis: 16, 9
- Lysine metabolism: 15, 12
- Purine catabolism: 15, 17
- Vitamin B6 metabolism: 14, 14
- Thiamine metabolism: 14, 14
- Vitamin B2 metabolism: 14, 13
- Aminosugar metabolism: 13, 14
- Purine synthesis: 13, 12
- CoA synthesis: 12, 11
- Histidine metabolism: 12, 9
- Pyrimidine catabolism: 12, 7
- Propanoate metabolism: 11, 13
- Glutamate metabolism: 11, 20
- Tryptophan metabolism: 11, 12
- Galactose metabolism: 11, 12
- Fatty acid oxidation: 10, 7
- Alanine and aspartate metabolism: 10, 13
- Butanoate metabolism: 9, 8
- Heme synthesis: 9, 8
- Glutathione metabolism: 8, 13
- Sulfur metabolism: 8, 10
- Tyrosine metabolism: 7, 9
- Urea cycle: 7, 10
- Ascorbate and aldarate metabolism: 6, 4
- Nitrogen metabolism: 6, 3
- Unassigned: 5, 3
- Nucleotide salvage pathway: 4, 4
- Others: 4, 4
- Cholesterol metabolism: 4, 3
- Bile acid metabolism: 3, 0
- Tetrahydrobiopterin metabolism: 3, 2
- Plant polysaccharide degradation: 3, 1
- Inositol phosphate metabolism: 3, 1
- ROS detoxification: 3, 7
- Aminobenzoate degradation: 2, 2
- Beta-alanine metabolism: 2, 2
- Biosynthesis of siderophore group nonribosomal peptides: 2, 2
- Nucleotide sugar metabolism: 2, 3
- tRNA Charging: 2, 2
- Carbon fixation pathways in prokaryotes: 1, 2
- Benzoate degradation: 1, 0
- Transport, extracellular: 1, 0
- Heparan sulfate degradation: 1, 1
- Miscellaneous: 1, 2
- Squalene and cholesterol synthesis: 1, 1
- Oxidative phosphorylation: 1, 1
- Selenoamino acid metabolism: 1, 1
- Naphthalene degradation: 1, 1